Fatty Acid Degradation in an organism or community that the file does not name
Subsystem of lane122s000540_bin.1.p (franciscozorrilla/soil_auxo), a genome-scale metabolic model of an organism or community that the file does not name. It holds 5 reactions and 7 genes.
The model file names no subsystems; reactions are grouped by the subsystem or pathway that their identifiers have in BiGG, VMH, KEGG or MetaCyc, so a group may be only a fragment of its pathway.

- Crotonoyl-CoA + H+ + NADH => Butanoyl-CoA + NAD+ in the cytosol. Acyl-CoA dehydrogenase (butanoyl-CoA) (EC 1.3.1.44, 1.3.1.9, 1.3.99.2), encoded by NODE_24_length_94849_cov_14_996529_32 or NODE_55_length_44762_cov_16_567036_22 or NODE_82_length_27991_cov_15_754281_13.
- H+ + Trans-Hex-2-enoyl-CoA + NADH <=> Hexanoyl-CoA (n-C6:0CoA) + NAD+ in the cytosol. Acyl-CoA dehydrogenase (hexanoyl-CoA) (EC 1.3.1.44), encoded by NODE_2_length_257343_cov_15_706751_156 or NODE_55_length_44762_cov_16_567036_22.
- NAD+ + Octanoyl-CoA (n-C8:0CoA) <=> H+ + NADH + Trans-Oct-2-enoyl-CoA in the cytosol. Acyl-CoA dehydrogenase (octanoyl-CoA) (EC 1.3.99.3), encoded by NODE_2_length_257343_cov_15_706751_156 or NODE_55_length_44762_cov_16_567036_22.
- ATP + CoA + Tetradecanoate (n-C14:0) => AMP + Diphosphate + Tetradecanoyl-CoA (n-C14:0CoA) in the cytosol. Fatty acid  CoA ligase  tetradecanoate, encoded by NODE_123_length_13322_cov_16_961872_3 or NODE_38_length_64511_cov_15_314027_25 or NODE_74_length_34074_cov_17_192723_11.
- NAD+ + Tetradecanoyl-CoA (n-C14:0CoA) <=> H+ + NADH + Trans-Tetradec-2-enoyl-CoA in the cytosol. Acyl-CoA dehydrogenase (tetradecanoyl-CoA) (EC 1.3.99.3), encoded by NODE_2_length_257343_cov_15_706751_156 or NODE_55_length_44762_cov_16_567036_22.

Genes: NODE_24_length_94849_cov_14_996529_32, NODE_55_length_44762_cov_16_567036_22, NODE_82_length_27991_cov_15_754281_13, NODE_2_length_257343_cov_15_706751_156, NODE_123_length_13322_cov_16_961872_3, NODE_38_length_64511_cov_15_314027_25, NODE_74_length_34074_cov_17_192723_11